Path2Models BMID000000141955: Nitrotoluene degradation
Organism: Helicobacter hepaticus (strain ATCC 51449 / 3B1)
1 reaction and 4 genes.
The model assigns no subsystems; reactions are grouped by the KEGG pathway of their KEGG reaction, so a group may be only a fragment of its pathway. Arrows are two-way because the pipeline did not curate directions.

- 2,4-Diamino-6-nitrotoluene ⇌ 2,4-Diamino-6-hydroxylaminotoluene in the intracellular. R08034 (EC 1.12.7.2, 1.12.99.6, 1.2.7.1, 1.2.7.4, 1.2.99.2, 2.1.1.245), encoded by HH0546 or HH0547 or HH0548 or HH0549. KEGG R08034.

Genes: HH0546, HH0547, HH0548, HH0549